pyruvate decarboxylation to acetyl CoA in an organism or community that the file does not name
Subsystem of output_orthofinder_from_HS (PaulineGHG/aucomana), a genome-scale metabolic model of an organism or community that the file does not name. It holds 3 reactions and 6 genes.

- a [pyruvate dehydrogenase E2 protein] N6-dihydrolipoyl-L-lysine + NAD+ → a [pyruvate dehydrogenase E2 protein] N6-lipoyl-L-lysine + NADH + H+ in the cytosol. pyruvate dehydrogenase (cytochrome), encoded by (EC042_4104 and EC042_0115) or (EC042_0963) or (EC042_0112).
- pyruvate + a [pyruvate dehydrogenase E2 protein] N6-lipoyl-L-lysine + H+ → a [pyruvate dehydrogenase E2 protein] N6-S-acetyldihydrolipoyl-L-lysine + CO2 in the cytosol. pyruvate dehydrogenase (cytochrome), encoded by (EC042_0113) or (EC042_0963).
- CoA + a [pyruvate dehydrogenase E2 protein] N6-S-acetyldihydrolipoyl-L-lysine → acetyl-CoA + a [pyruvate dehydrogenase E2 protein] N6-dihydrolipoyl-L-lysine in the cytosol. pyruvate dehydrogenase (cytochrome), encoded by (EC042_0963) or (EC042_0114).